KBase model GCF_000025845.1: Citrate cycle (TCA cycle)
Organism: Mycoplasma crocodyli MP145
3 reactions.
The model file names no subsystems; reactions are grouped by the subsystem or pathway that their identifiers have in BiGG, VMH, KEGG or MetaCyc, so a group may be only a fragment of its pathway.

- NAD + Isocitrate → NADH + CO2 + 2-Oxoglutarate in the cytosol. Isocitrate:NAD+ oxidoreductase (decarboxylating) (EC 1.1.1.286, 1.1.1.41), no gene assigned. KEGG R00709.
- ATP + Pyruvate + H2CO3 → ADP + Phosphate + Oxaloacetate + H+ in the cytosol. Pyruvate:carbon-dioxide ligase (ADP-forming) (EC 6.4.1.1), no gene assigned. KEGG R00344.
- ADP + Phosphate + Acetyl-CoA + Oxaloacetate → ATP + CoA + Citrate in the cytosol. acetyl-CoA:oxaloacetate C-acetyltransferase [(pro-S)-carboxymethyl-forming, ADP-phosphorylating] (EC 2.3.3.8), no gene assigned. KEGG R00352.